One subsystem of Recon4_BRCA (SysBioChalmers/EnzymeConstrained_humanModels), a genome-scale metabolic model of Homo sapiens: 38 reactions and 8 genes.

reaction | equation | compartment | EC | gene rule | PMID
Acyl Coenzyme A Oxidase | hexacosenoyl-CoA + O2 → H2O2 + trans,cis-2,17-hexacosadienoyl-CoA | peroxisome | 1.3.3.6 | ACOX3 or ACOX1 | -
Enoyl Coenzyme A Hydratase | H2O + trans,cis-2,17-hexacosadienoyl-CoA → 3(S)-hydroxy-hexacosenoyl-CoA | peroxisome | 4.2.1.17 | EHHADH | -
3-Hydroxyacyl Coenzyme A Dehydrogenase | 3(S)-hydroxy-hexacosenoyl-CoA + NAD+ → 3-oxo-hexacosenoyl-CoA + H+ + NADH | peroxisome | 1.1.1.35, 1.1.1.211 | EHHADH or HSD17B4 | -
Acetyl Coenzyme A C-Acyltransferase | 3-oxo-hexacosenoyl-CoA + CoA → (15Z)-tetracosenoyl-CoA + acetyl-CoA | peroxisome | 2.3.1.16 | ACAA1 or MYO5B | -
Acyl Coenzyme A Oxidase | (15Z)-tetracosenoyl-CoA + O2 → H2O2 + trans,cis-2,15-tetracosadienoyl-CoA | peroxisome | 1.3.3.6 | ACOX3 or ACOX1 | -
Enoyl Coenzyme A Hydratase | H2O + trans,cis-2,15-tetracosadienoyl-CoA → 3(S)-hydroxy-cis-15-tetracosaenoyl-CoA | peroxisome | 4.2.1.17 | EHHADH | -
3-Hydroxyacyl Coenzyme A Dehydrogenase | 3(S)-hydroxy-cis-15-tetracosaenoyl-CoA + NAD+ → 3-oxo-cis-15-tetracosaenoyl-CoA + H+ + NADH | peroxisome | 1.1.1.35, 1.1.1.211 | EHHADH or HSD17B4 | -
Acetyl Coenzyme A C-Acyltransferase | 3-oxo-cis-15-tetracosaenoyl-CoA + CoA → (13Z)-docosenoyl-CoA + acetyl-CoA | peroxisome | 2.3.1.16 | ACAA1 or MYO5B | -
Acyl Coenzyme A Oxidase | (13Z)-docosenoyl-CoA + O2 → H2O2 + trans,cis-2,13-docosadienoyl-CoA | peroxisome | 1.3.3.6 | ACOX3 or ACOX1 | -
Enoyl Coenzyme A Hydratase | H2O + trans,cis-2,13-docosadienoyl-CoA → 3(S)-hydroxy-13-cis-docosenoyl-CoA | peroxisome | 4.2.1.17 | EHHADH | -
3-Hydroxyacyl Coenzyme A Dehydrogenase | 3(S)-hydroxy-13-cis-docosenoyl-CoA + NAD+ → 3-oxo-13cis-docosenoyl-CoA + H+ + NADH | peroxisome | 1.1.1.35, 1.1.1.211 | EHHADH or HSD17B4 | -
Acetyl Coenzyme A C-Acyltransferase | 3-oxo-13cis-docosenoyl-CoA + CoA → (11Z)-eicosenoyl-CoA + acetyl-CoA | peroxisome | 2.3.1.16 | ACAA1 or MYO5B | -
Acyl Coenzyme A Oxidase | (11Z)-eicosenoyl-CoA + O2 → H2O2 + trans,cis-2,11-eicosadienoyl-CoA | peroxisome | 1.3.3.6 | ACOX3 or ACOX1 | -
Enoyl Coenzyme A Hydratase | H2O + trans,cis-2,11-eicosadienoyl-CoA → 3(S)-hydroxy-11-cis-eicosenoyl-CoA | peroxisome | 4.2.1.17 | EHHADH | -
3-Hydroxyacyl Coenzyme A Dehydrogenase | 3(S)-hydroxy-11-cis-eicosenoyl-CoA + NAD+ → 3-oxo-11-cis-eicosenoyl-CoA + H+ + NADH | peroxisome | 1.1.1.35, 1.1.1.211 | EHHADH or HSD17B4 | -
Acetyl Coenzyme A C-Acyltransferase | 3-oxo-11-cis-eicosenoyl-CoA + CoA → acetyl-CoA + oleoyl-CoA | peroxisome | 2.3.1.16 | ACAA1 or MYO5B | -
Acyl Coenzyme A Oxidase | O2 + oleoyl-CoA → H2O2 + trans,cis-octadeca-2,9-dienoyl-CoA | peroxisome | 1.3.3.6 | ACOX3 or ACOX1 | -
Enoyl Coenzyme A Hydratase | H2O + trans,cis-octadeca-2,9-dienoyl-CoA → (S)-3-hydroxyoleyleoyl-CoA | peroxisome | 4.2.1.17 | EHHADH | -
3-Hydroxyacyl Coenzyme A Dehydrogenase | (S)-3-hydroxyoleyleoyl-CoA + NAD+ → 3-oxooleoyl-CoA + H+ + NADH | peroxisome | 1.1.1.35, 1.1.1.211 | EHHADH or HSD17B4 | -
Acetyl Coenzyme A C-Acyltransferase | 3-oxooleoyl-CoA + CoA → 7-hexadecenoyl-CoA + acetyl-CoA | peroxisome | 2.3.1.16 | ACAA1 or MYO5B | -
Acyl Coenzyme A Oxidase | 7-hexadecenoyl-CoA + O2 → H2O2 + trans,cis-hexadeca-2,7-dienoyl-CoA | peroxisome | 1.3.3.6 | ACOX3 or ACOX1 | -
Enoyl Coenzyme A Hydratase | H2O + trans,cis-hexadeca-2,7-dienoyl-CoA → (S)-3-hydroxy-7-hexadecenoyl-CoA | peroxisome | 4.2.1.17 | EHHADH | -
3-Hydroxyacyl Coenzyme A Dehydrogenase | (S)-3-hydroxy-7-hexadecenoyl-CoA + NAD+ → 3-oxo-7-hexadecenoyl-CoA + H+ + NADH | peroxisome | 1.1.1.35, 1.1.1.211 | EHHADH or HSD17B4 | -
Acetyl Coenzyme A C-Acyltransferase | 3-oxo-7-hexadecenoyl-CoA + CoA → 5-tetradecenoyl-CoA + acetyl-CoA | peroxisome | 2.3.1.16 | ACAA1 or MYO5B | -
Acyl Coenzyme A Oxidase | 5-tetradecenoyl-CoA + O2 → H2O2 + trans,cis-myristo-2,5-dienoyl-CoA | peroxisome | 1.3.3.6 | ACOX3 or ACOX1 | -
Enoyl Coenzyme A Hydratase | H2O + trans,cis-myristo-2,5-dienoyl-CoA → cis-(3S)-hydroxytetradec-5-enoyl-CoA | peroxisome | 4.2.1.17 | EHHADH | -
3-Hydroxyacyl Coenzyme A Dehydrogenase | cis-(3S)-hydroxytetradec-5-enoyl-CoA + NAD+ → 3-oxomyrist-5-enoyl-CoA + H+ + NADH | peroxisome | 1.1.1.35, 1.1.1.211 | EHHADH or HSD17B4 | -
Acetyl Coenzyme A C-Acyltransferase | 3-oxomyrist-5-enoyl-CoA + CoA → (3Z)-dodecenoyl-CoA + acetyl-CoA | peroxisome | 2.3.1.16 | ACAA1 or MYO5B | -
HMR_3355 | (2E)-dodecenoyl-CoA ⇌ (3Z)-dodecenoyl-CoA | peroxisome | 5.3.3.8 | EHHADH or ECI1 or ECI2 | -
HMR_3364 | O2 + palmitoleoyl-CoA → H2O2 + trans,cis-hexadeca-2,9-dienoyl-CoA | peroxisome | 1.3.3.6 | ACOX3 or ACOX1 | -
HMR_3365 | H2O + trans,cis-hexadeca-2,9-dienoyl-CoA → (S)-3-hydroxypalmitoleoyl-CoA | peroxisome | 4.2.1.17 | EHHADH | -
HMR_3367 | (S)-3-hydroxypalmitoleoyl-CoA + NAD+ → 3-oxopalmitoleoyl-CoA + H+ + NADH | peroxisome | 1.1.1.35, 1.1.1.211 | EHHADH or HSD17B4 | -
HMR_3368 | 3-oxopalmitoleoyl-CoA + CoA → (7Z)-tetradecenoyl-CoA + acetyl-CoA | peroxisome | 2.3.1.16 | ACAA1 or MYO5B | -
HMR_3369 | (7Z)-tetradecenoyl-CoA + O2 → H2O2 + trans,cis-myristo-2,7-dienoyl-CoA | peroxisome | 1.3.3.6 | ACOX3 or ACOX1 | -
HMR_3370 | H2O + trans,cis-myristo-2,7-dienoyl-CoA → cis-(3S)-hydroxytetradec-7-enoyl-CoA | peroxisome | 4.2.1.17 | EHHADH | -
HMR_3372 | cis-(3S)-hydroxytetradec-7-enoyl-CoA + NAD+ → 3-oxomyrist-7-enoyl-CoA + H+ + NADH | peroxisome | 1.1.1.35, 1.1.1.211 | EHHADH or HSD17B4 | -
HMR_3373 | 3-oxomyrist-7-enoyl-CoA + CoA → (5Z)-dodecenoyl-CoA + acetyl-CoA | peroxisome | 2.3.1.16 | ACAA1 or MYO5B | -
HMR_3375 | (2E)-dodecenoyl-CoA ⇌ (5Z)-dodecenoyl-CoA | peroxisome | 5.3.3.8 | EHHADH or ECI1 or ECI2 | -

Subsystem: Beta oxidation of unsaturated fatty acids (n-9) (peroxisomal)